One subsystem of BiGG (Jingyi-Cai/OptME), a genome-scale metabolic model of an organism or community that the file does not name: 2863 reactions (part 4 of 15).
The model file names no subsystems; reactions are grouped by the subsystem or pathway that their identifiers have in BiGG, VMH, KEGG or MetaCyc, so a group may be only a fragment of its pathway.

- S-glutathionyl-ethacrynic-acid [cytosol] + Bicarbonate [cytosol] + Prostaglandin F2alpha [extracellular space] ⇌ S-glutathionyl-ethacrynic-acid [extracellular space] + Bicarbonate [extracellular space] + Prostaglandin F2alpha [cytosol]. Resistance-Nodulation-Cell Division (RND) TCDB:2.A.60.1.5, no gene assigned.
- S-glutathionyl-ethacrynic-acid [cytosol] + Prostaglandin-g2 [extracellular space] + Bicarbonate [cytosol] ⇌ S-glutathionyl-ethacrynic-acid [extracellular space] + Prostaglandin-g2 [cytosol] + Bicarbonate [extracellular space]. Resistance-Nodulation-Cell Division (RND) TCDB:2.A.60.1.5, no gene assigned.
- S-glutathionyl-ethacrynic-acid [extracellular space] + Bicarbonate [extracellular space] + Histamine extracellular [cytosol] ⇌ S-glutathionyl-ethacrynic-acid [cytosol] + Bicarbonate [cytosol] + Histamine extracellular [extracellular space]. Resistance-Nodulation-Cell Division (RND) TCDB:2.A.60.1.14, no gene assigned.
- S-glutathionyl-ethacrynic-acid [cytosol] + ATP [cytosol] + H2O [cytosol] → S-glutathionyl-ethacrynic-acid [extracellular space] + ADP [cytosol] + 2 H+ [cytosol] + Phosphate [cytosol]. ATP-binding Cassette (ABC) TCDB:3.A.1.208.15, no gene assigned.
- S-glutathionyl-ethacrynic-acid [extracellular space] + Bicarbonate [extracellular space] + Norepinephrine [cytosol] ⇌ S-glutathionyl-ethacrynic-acid [cytosol] + Bicarbonate [cytosol] + Norepinephrine [extracellular space]. Resistance-Nodulation-Cell Division (RND) TCDB:2.A.60.1.14, no gene assigned.
- S-glutathionyl-ethacrynic-acid [extracellular space] + Bicarbonate [extracellular space] + Serotonin [cytosol] ⇌ S-glutathionyl-ethacrynic-acid [cytosol] + Bicarbonate [cytosol] + Serotonin [extracellular space]. Resistance-Nodulation-Cell Division (RND) TCDB:2.A.60.1.14, no gene assigned.
- S-glutathionyl-ethacrynic-acid [extracellular space] + Dopamine [cytosol] + Bicarbonate [extracellular space] ⇌ S-glutathionyl-ethacrynic-acid [cytosol] + Dopamine [extracellular space] + Bicarbonate [cytosol]. Resistance-Nodulation-Cell Division (RND) TCDB:2.A.60.1.14, no gene assigned.
- S-glutathionyl-ethacrynic-acid [cytosol] + ATP [cytosol] + H2O [cytosol] → S-glutathionyl-ethacrynic-acid [extracellular space] + ADP [cytosol] + H+ [cytosol] + Phosphate [cytosol]. ATP-Binding Cassette (ABC) Tcdb:3.A.1.208.15, no gene assigned.
- S-glutathionyl-ethacrynic-acid [cytosol] + Glycocholate [extracellular space] + Bicarbonate [cytosol] ⇌ S-glutathionyl-ethacrynic-acid [extracellular space] + Glycocholate [cytosol] + Bicarbonate [extracellular space]. Resistance-Nodulation-Cell Division (RND) TCDB:2.A.60.1.14, no gene assigned.
- S-glutathionyl-ethacrynic-acid [cytosol] + Bicarbonate [cytosol] + Taurocholic acid [extracellular space] ⇌ S-glutathionyl-ethacrynic-acid [extracellular space] + Bicarbonate [extracellular space] + Taurocholic acid [cytosol]. Resistance-Nodulation-Cell Division (RND) TCDB:2.A.60.1.14, no gene assigned.
- S-glutathionyl-ethacrynic-acid [cytosol] + Bilirubin cytosol [extracellular space] + Bicarbonate [cytosol] ⇌ S-glutathionyl-ethacrynic-acid [extracellular space] + Bilirubin cytosol [cytosol] + Bicarbonate [extracellular space]. Resistance-Nodulation-Cell Division (RND) TCDB:2.A.60.1.14, no gene assigned.
- S-glutathionyl-ethacrynic-acid [cytosol] + Bicarbonate [cytosol] + Triiodothyronine [extracellular space] ⇌ S-glutathionyl-ethacrynic-acid [extracellular space] + Bicarbonate [extracellular space] + Triiodothyronine [cytosol]. Resistance-Nodulation-Cell Division (RND) TCDB:2.A.60.1.14, no gene assigned.
- S-glutathionyl-ethacrynic-acid [cytosol] + Arachidonic acid [extracellular space] + Bicarbonate [cytosol] ⇌ S-glutathionyl-ethacrynic-acid [extracellular space] + Arachidonic acid [cytosol] + Bicarbonate [extracellular space]. Resistance-Nodulation-Cell Division (RND) TCDB:2.A.60.1.5, no gene assigned.
- S-glutathionyl-ethacrynic-acid [cytosol] + Bicarbonate [cytosol] + Leukotriene C4 ER [extracellular space] ⇌ S-glutathionyl-ethacrynic-acid [extracellular space] + Bicarbonate [extracellular space] + Leukotriene C4 ER [cytosol]. Resistance-Nodulation-Cell Division (RND) TCDB:2.A.60.1.5, no gene assigned.
- S-glutathionyl-ethacrynic-acid [cytosol] + Bicarbonate [cytosol] + Leukotriene D4 ER [extracellular space] ⇌ S-glutathionyl-ethacrynic-acid [extracellular space] + Bicarbonate [extracellular space] + Leukotriene D4 ER [cytosol]. Resistance-Nodulation-Cell Division (RND) TCDB:2.A.60.1.5, no gene assigned.
- S-glutathionyl-ethacrynic-acid [cytosol] + Bicarbonate [cytosol] + Leukotriene A4 cytosol [extracellular space] ⇌ S-glutathionyl-ethacrynic-acid [extracellular space] + Bicarbonate [extracellular space] + Leukotriene A4 cytosol [cytosol]. Resistance-Nodulation-Cell Division (RND) TCDB:2.A.60.1.5, no gene assigned.
- S-glutathionyl-ethacrynic-acid [cytosol] + Bicarbonate [cytosol] + Leukotriene B4(1-) [extracellular space] ⇌ S-glutathionyl-ethacrynic-acid [extracellular space] + Bicarbonate [extracellular space] + Leukotriene B4(1-) [cytosol]. Resistance-Nodulation-Cell Division (RND) TCDB:2.A.60.1.5, no gene assigned.
- S-glutathionyl-ethacrynic-acid [cytosol] + Bicarbonate [cytosol] + Leukotriene E4 cytosol [extracellular space] ⇌ S-glutathionyl-ethacrynic-acid [extracellular space] + Bicarbonate [extracellular space] + Leukotriene E4 cytosol [cytosol]. Resistance-Nodulation-Cell Division (RND) TCDB:2.A.60.1.5, no gene assigned.
- S-glutathionyl-ethacrynic-acid [cytosol] + Bilirubin monoglucuronide [extracellular space] + Bicarbonate [cytosol] ⇌ S-glutathionyl-ethacrynic-acid [extracellular space] + Bilirubin monoglucuronide [cytosol] + Bicarbonate [extracellular space]. Resistance-Nodulation-Cell Division (RND) TCDB:2.A.60.1.5, no gene assigned.
- S-glutathionyl-ethacrynic-acid [cytosol] + Prostaglandin A2 [extracellular space] + Bicarbonate [cytosol] ⇌ S-glutathionyl-ethacrynic-acid [extracellular space] + Prostaglandin A2 [cytosol] + Bicarbonate [extracellular space]. Resistance-Nodulation-Cell Division (RND) TCDB:2.A.60.1.5, no gene assigned.
- S-glutathionyl-ethacrynic-acid [cytosol] + Prostaglandin-b2 [extracellular space] + Bicarbonate [cytosol] ⇌ S-glutathionyl-ethacrynic-acid [extracellular space] + Prostaglandin-b2 [cytosol] + Bicarbonate [extracellular space]. Resistance-Nodulation-Cell Division (RND) TCDB:2.A.60.1.5, no gene assigned.
- S-glutathionyl-ethacrynic-acid [cytosol] + Prostaglandin C1(1-) [extracellular space] + Bicarbonate [cytosol] ⇌ S-glutathionyl-ethacrynic-acid [extracellular space] + Prostaglandin C1(1-) [cytosol] + Bicarbonate [extracellular space]. Resistance-Nodulation-Cell Division (RND) TCDB:2.A.60.1.5, no gene assigned.
- S-glutathionyl-ethacrynic-acid [cytosol] + Prostaglandin-c2 [extracellular space] + Bicarbonate [cytosol] ⇌ S-glutathionyl-ethacrynic-acid [extracellular space] + Prostaglandin-c2 [cytosol] + Bicarbonate [extracellular space]. Resistance-Nodulation-Cell Division (RND) TCDB:2.A.60.1.5, no gene assigned.
- S-glutathionyl-ethacrynic-acid [cytosol] + Prostaglandin-d1 [extracellular space] + Bicarbonate [cytosol] ⇌ S-glutathionyl-ethacrynic-acid [extracellular space] + Prostaglandin-d1 [cytosol] + Bicarbonate [extracellular space]. Resistance-Nodulation-Cell Division (RND) TCDB:2.A.60.1.5, no gene assigned.
- S-glutathionyl-ethacrynic-acid [cytosol] + Bicarbonate [cytosol] + Prostaglandin E1 [extracellular space] ⇌ S-glutathionyl-ethacrynic-acid [extracellular space] + Bicarbonate [extracellular space] + Prostaglandin E1 [cytosol]. Resistance-Nodulation-Cell Division (RND) TCDB:2.A.60.1.5, no gene assigned.
- S-glutathionyl-ethacrynic-acid [cytosol] + Prostaglandin-f1alpha [extracellular space] + Bicarbonate [cytosol] ⇌ S-glutathionyl-ethacrynic-acid [extracellular space] + Prostaglandin-f1alpha [cytosol] + Bicarbonate [extracellular space]. Resistance-Nodulation-Cell Division (RND) TCDB:2.A.60.1.5, no gene assigned.
- S-glutathionyl-ethacrynic-acid [cytosol] + Prostaglandin-f2beta [extracellular space] + Bicarbonate [cytosol] ⇌ S-glutathionyl-ethacrynic-acid [extracellular space] + Prostaglandin-f2beta [cytosol] + Bicarbonate [extracellular space]. Resistance-Nodulation-Cell Division (RND) TCDB:2.A.60.1.5, no gene assigned.
- S-glutathionyl-ethacrynic-acid [cytosol] + Bicarbonate [cytosol] + Prostaglandin H2 [extracellular space] ⇌ S-glutathionyl-ethacrynic-acid [extracellular space] + Bicarbonate [extracellular space] + Prostaglandin H2 [cytosol]. Resistance-Nodulation-Cell Division (RND) TCDB:2.A.60.1.5, no gene assigned.
- S-glutathionyl-ethacrynic-acid [cytosol] + Bicarbonate [cytosol] + Prostaglandin I2 [extracellular space] ⇌ S-glutathionyl-ethacrynic-acid [extracellular space] + Bicarbonate [extracellular space] + Prostaglandin I2 [cytosol]. Resistance-Nodulation-Cell Division (RND) TCDB:2.A.60.1.5, no gene assigned.
- S-glutathionyl-ethacrynic-acid [extracellular space] + Acetylcholine [cytosol] + Bicarbonate [extracellular space] ⇌ S-glutathionyl-ethacrynic-acid [cytosol] + Acetylcholine [extracellular space] + Bicarbonate [cytosol]. Resistance-Nodulation-Cell Division (RND) TCDB:2.A.60.1.14, no gene assigned.
- Acetylcholine [extracellular space] + Reduced glutathione [cytosol] + Bicarbonate [cytosol] ⇌ Acetylcholine [cytosol] + Reduced glutathione [extracellular space] + Bicarbonate [extracellular space]. Resistance-Nodulation-Cell Division (RND) TCDB:2.A.60.1.14, no gene assigned.
- Acetylcholine [extracellular space] ⇌ Acetylcholine [cytosol]. Major Facilitator(MFS) TCDB:2.A.1.19.1, no gene assigned.
- Acetylcholine [cytosol] + ATP [cytosol] + H2O [cytosol] → Acetylcholine [extracellular space] + ADP [cytosol] + H+ [cytosol] + Phosphate [cytosol]. Acetylcholine Secretion via Secretory Vesicle (ATP Driven), no gene assigned.
- S-glutathionyl-2-4-dinitrobenzene [extracellular space] + Acetylcholine [cytosol] + Bicarbonate [extracellular space] ⇌ S-glutathionyl-2-4-dinitrobenzene [cytosol] + Acetylcholine [extracellular space] + Bicarbonate [cytosol]. Resistance-Nodulation-Cell Division (RND) TCDB:2.A.60.1.14, no gene assigned.
- S-glutathionyl-2-4-dinitrobenzene [cytosol] + ATP [cytosol] + H2O [cytosol] → S-glutathionyl-2-4-dinitrobenzene [extracellular space] + ADP [cytosol] + 2 H+ [cytosol] + Phosphate [cytosol]. ATP-binding Cassette (ABC) TCDB:3.A.1.208.15, no gene assigned.
- S-glutathionyl-2-4-dinitrobenzene [cytosol] + Bicarbonate [cytosol] + Leukotriene A4 cytosol [extracellular space] ⇌ S-glutathionyl-2-4-dinitrobenzene [extracellular space] + Bicarbonate [extracellular space] + Leukotriene A4 cytosol [cytosol]. Resistance-Nodulation-Cell Division (RND) TCDB:2.A.60.1.5, no gene assigned.
- S-glutathionyl-2-4-dinitrobenzene [cytosol] + Bicarbonate [cytosol] + Leukotriene B4(1-) [extracellular space] ⇌ S-glutathionyl-2-4-dinitrobenzene [extracellular space] + Bicarbonate [extracellular space] + Leukotriene B4(1-) [cytosol]. Resistance-Nodulation-Cell Division (RND) TCDB:2.A.60.1.5, no gene assigned.
- S-glutathionyl-2-4-dinitrobenzene [cytosol] + Bicarbonate [cytosol] + Leukotriene E4 cytosol [extracellular space] ⇌ S-glutathionyl-2-4-dinitrobenzene [extracellular space] + Bicarbonate [extracellular space] + Leukotriene E4 cytosol [cytosol]. Resistance-Nodulation-Cell Division (RND) TCDB:2.A.60.1.5, no gene assigned.
- S-glutathionyl-2-4-dinitrobenzene [cytosol] + Bilirubin monoglucuronide [extracellular space] + Bicarbonate [cytosol] ⇌ S-glutathionyl-2-4-dinitrobenzene [extracellular space] + Bilirubin monoglucuronide [cytosol] + Bicarbonate [extracellular space]. Resistance-Nodulation-Cell Division (RND) TCDB:2.A.60.1.5, no gene assigned.
- S-glutathionyl-2-4-dinitrobenzene [cytosol] + Prostaglandin-b2 [extracellular space] + Bicarbonate [cytosol] ⇌ S-glutathionyl-2-4-dinitrobenzene [extracellular space] + Prostaglandin-b2 [cytosol] + Bicarbonate [extracellular space]. Resistance-Nodulation-Cell Division (RND) TCDB:2.A.60.1.5, no gene assigned.
- S-glutathionyl-2-4-dinitrobenzene [cytosol] + Bicarbonate [cytosol] + Prostaglandin E1 [extracellular space] ⇌ S-glutathionyl-2-4-dinitrobenzene [extracellular space] + Bicarbonate [extracellular space] + Prostaglandin E1 [cytosol]. Resistance-Nodulation-Cell Division (RND) TCDB:2.A.60.1.5, no gene assigned.
- S-glutathionyl-2-4-dinitrobenzene [cytosol] + Prostaglandin-f1alpha [extracellular space] + Bicarbonate [cytosol] ⇌ S-glutathionyl-2-4-dinitrobenzene [extracellular space] + Prostaglandin-f1alpha [cytosol] + Bicarbonate [extracellular space]. Resistance-Nodulation-Cell Division (RND) TCDB:2.A.60.1.5, no gene assigned.
- S-glutathionyl-2-4-dinitrobenzene [cytosol] + Prostaglandin-f2beta [extracellular space] + Bicarbonate [cytosol] ⇌ S-glutathionyl-2-4-dinitrobenzene [extracellular space] + Prostaglandin-f2beta [cytosol] + Bicarbonate [extracellular space]. Resistance-Nodulation-Cell Division (RND) TCDB:2.A.60.1.5, no gene assigned.
- S-glutathionyl-2-4-dinitrobenzene [cytosol] + Bicarbonate [cytosol] + Prostaglandin H2 [extracellular space] ⇌ S-glutathionyl-2-4-dinitrobenzene [extracellular space] + Bicarbonate [extracellular space] + Prostaglandin H2 [cytosol]. Resistance-Nodulation-Cell Division (RND) TCDB:2.A.60.1.5, no gene assigned.
- S-glutathionyl-2-4-dinitrobenzene [extracellular space] + Bicarbonate [extracellular space] + Histamine extracellular [cytosol] ⇌ S-glutathionyl-2-4-dinitrobenzene [cytosol] + Bicarbonate [cytosol] + Histamine extracellular [extracellular space]. Resistance-Nodulation-Cell Division (RND) TCDB:2.A.60.1.14, no gene assigned.
- S-glutathionyl-2-4-dinitrobenzene [extracellular space] + Bicarbonate [extracellular space] + Norepinephrine [cytosol] ⇌ S-glutathionyl-2-4-dinitrobenzene [cytosol] + Bicarbonate [cytosol] + Norepinephrine [extracellular space]. Resistance-Nodulation-Cell Division (RND) TCDB:2.A.60.1.14, no gene assigned.
- S-glutathionyl-2-4-dinitrobenzene [cytosol] + ATP [cytosol] + H2O [cytosol] → S-glutathionyl-2-4-dinitrobenzene [extracellular space] + ADP [cytosol] + H+ [cytosol] + Phosphate [cytosol]. ATP-Binding Cassette (ABC) Tcdb:3.A.1.208.15, no gene assigned.
- S-glutathionyl-2-4-dinitrobenzene [cytosol] + Glycocholate [extracellular space] + Bicarbonate [cytosol] ⇌ S-glutathionyl-2-4-dinitrobenzene [extracellular space] + Glycocholate [cytosol] + Bicarbonate [extracellular space]. Resistance-Nodulation-Cell Division (RND) TCDB:2.A.60.1.14, no gene assigned.
- S-glutathionyl-2-4-dinitrobenzene [cytosol] + Bicarbonate [cytosol] + Taurocholic acid [extracellular space] ⇌ S-glutathionyl-2-4-dinitrobenzene [extracellular space] + Bicarbonate [extracellular space] + Taurocholic acid [cytosol]. Resistance-Nodulation-Cell Division (RND) TCDB:2.A.60.1.14, no gene assigned.
- S-glutathionyl-2-4-dinitrobenzene [cytosol] + Bilirubin cytosol [extracellular space] + Bicarbonate [cytosol] ⇌ S-glutathionyl-2-4-dinitrobenzene [extracellular space] + Bilirubin cytosol [cytosol] + Bicarbonate [extracellular space]. Resistance-Nodulation-Cell Division (RND) TCDB:2.A.60.1.14, no gene assigned.
- S-glutathionyl-2-4-dinitrobenzene [cytosol] + Bicarbonate [cytosol] + Triiodothyronine [extracellular space] ⇌ S-glutathionyl-2-4-dinitrobenzene [extracellular space] + Bicarbonate [extracellular space] + Triiodothyronine [cytosol]. Resistance-Nodulation-Cell Division (RND) TCDB:2.A.60.1.14, no gene assigned.
- S-glutathionyl-2-4-dinitrobenzene [cytosol] + Bicarbonate [cytosol] + Prostaglandin E2 [extracellular space] ⇌ S-glutathionyl-2-4-dinitrobenzene [extracellular space] + Bicarbonate [extracellular space] + Prostaglandin E2 [cytosol]. Resistance-Nodulation-Cell Division (RND) TCDB:2.A.60.1.14, no gene assigned.
- S-glutathionyl-2-4-dinitrobenzene [cytosol] + Bicarbonate [cytosol] + Leukotriene C4 ER [extracellular space] ⇌ S-glutathionyl-2-4-dinitrobenzene [extracellular space] + Bicarbonate [extracellular space] + Leukotriene C4 ER [cytosol]. Resistance-Nodulation-Cell Division (RND) TCDB:2.A.60.1.5, no gene assigned.
- S-glutathionyl-2-4-dinitrobenzene [cytosol] + Dehydroepiandrosterone sulfate [extracellular space] + Bicarbonate [cytosol] ⇌ S-glutathionyl-2-4-dinitrobenzene [extracellular space] + Dehydroepiandrosterone sulfate [cytosol] + Bicarbonate [extracellular space]. Resistance-Nodulation-Cell Division (RND) TCDB:2.A.60.1.5, no gene assigned.
- S-glutathionyl-2-4-dinitrobenzene [cytosol] + Bilirubin beta-diglucuronide [extracellular space] + Bicarbonate [cytosol] ⇌ S-glutathionyl-2-4-dinitrobenzene [extracellular space] + Bilirubin beta-diglucuronide [cytosol] + Bicarbonate [extracellular space]. Resistance-Nodulation-Cell Division (RND) TCDB:2.A.60.1.5, no gene assigned.
- S-glutathionyl-2-4-dinitrobenzene [cytosol] + Bicarbonate [cytosol] + Leukotriene D4 ER [extracellular space] ⇌ S-glutathionyl-2-4-dinitrobenzene [extracellular space] + Bicarbonate [extracellular space] + Leukotriene D4 ER [cytosol]. Resistance-Nodulation-Cell Division (RND) TCDB:2.A.60.1.5, no gene assigned.
- S-glutathionyl-2-4-dinitrobenzene [cytosol] + Bicarbonate [cytosol] + W-hydroxyl arachidonic acid [extracellular space] ⇌ S-glutathionyl-2-4-dinitrobenzene [extracellular space] + Bicarbonate [extracellular space] + W-hydroxyl arachidonic acid [cytosol]. Resistance-Nodulation-Cell Division (RND) TCDB:2.A.60.1.5, no gene assigned.
- S-glutathionyl-2-4-dinitrobenzene [cytosol] + Bicarbonate [cytosol] + Leukotriene F4 cytosol [extracellular space] ⇌ S-glutathionyl-2-4-dinitrobenzene [extracellular space] + Bicarbonate [extracellular space] + Leukotriene F4 cytosol [cytosol]. Resistance-Nodulation-Cell Division (RND) TCDB:2.A.60.1.5, no gene assigned.
- S-glutathionyl-2-4-dinitrobenzene [cytosol] + Prostaglandin A1(1-) [extracellular space] + Bicarbonate [cytosol] ⇌ S-glutathionyl-2-4-dinitrobenzene [extracellular space] + Prostaglandin A1(1-) [cytosol] + Bicarbonate [extracellular space]. Resistance-Nodulation-Cell Division (RND) TCDB:2.A.60.1.5, no gene assigned.
- S-glutathionyl-2-4-dinitrobenzene [cytosol] + Prostaglandin A2 [extracellular space] + Bicarbonate [cytosol] ⇌ S-glutathionyl-2-4-dinitrobenzene [extracellular space] + Prostaglandin A2 [cytosol] + Bicarbonate [extracellular space]. Resistance-Nodulation-Cell Division (RND) TCDB:2.A.60.1.5, no gene assigned.
- S-glutathionyl-2-4-dinitrobenzene [cytosol] + Prostaglandin-b1 [extracellular space] + Bicarbonate [cytosol] ⇌ S-glutathionyl-2-4-dinitrobenzene [extracellular space] + Prostaglandin-b1 [cytosol] + Bicarbonate [extracellular space]. Resistance-Nodulation-Cell Division (RND) TCDB:2.A.60.1.5, no gene assigned.
- S-glutathionyl-2-4-dinitrobenzene [cytosol] + Prostaglandin C1(1-) [extracellular space] + Bicarbonate [cytosol] ⇌ S-glutathionyl-2-4-dinitrobenzene [extracellular space] + Prostaglandin C1(1-) [cytosol] + Bicarbonate [extracellular space]. Resistance-Nodulation-Cell Division (RND) TCDB:2.A.60.1.5, no gene assigned.
- S-glutathionyl-2-4-dinitrobenzene [cytosol] + Prostaglandin-c2 [extracellular space] + Bicarbonate [cytosol] ⇌ S-glutathionyl-2-4-dinitrobenzene [extracellular space] + Prostaglandin-c2 [cytosol] + Bicarbonate [extracellular space]. Resistance-Nodulation-Cell Division (RND) TCDB:2.A.60.1.5, no gene assigned.
- S-glutathionyl-2-4-dinitrobenzene [cytosol] + Prostaglandin-d1 [extracellular space] + Bicarbonate [cytosol] ⇌ S-glutathionyl-2-4-dinitrobenzene [extracellular space] + Prostaglandin-d1 [cytosol] + Bicarbonate [extracellular space]. Resistance-Nodulation-Cell Division (RND) TCDB:2.A.60.1.5, no gene assigned.
- S-glutathionyl-2-4-dinitrobenzene [cytosol] + Bicarbonate [cytosol] + Prostaglandin D2 [extracellular space] ⇌ S-glutathionyl-2-4-dinitrobenzene [extracellular space] + Bicarbonate [extracellular space] + Prostaglandin D2 [cytosol]. Resistance-Nodulation-Cell Division (RND) TCDB:2.A.60.1.5, no gene assigned.
- S-glutathionyl-2-4-dinitrobenzene [cytosol] + Prostaglandin-d3 [extracellular space] + Bicarbonate [cytosol] ⇌ S-glutathionyl-2-4-dinitrobenzene [extracellular space] + Prostaglandin-d3 [cytosol] + Bicarbonate [extracellular space]. Resistance-Nodulation-Cell Division (RND) TCDB:2.A.60.1.5, no gene assigned.
- S-glutathionyl-2-4-dinitrobenzene [cytosol] + Prostaglandin E3 [extracellular space] + Bicarbonate [cytosol] ⇌ S-glutathionyl-2-4-dinitrobenzene [extracellular space] + Prostaglandin E3 [cytosol] + Bicarbonate [extracellular space]. Resistance-Nodulation-Cell Division (RND) TCDB:2.A.60.1.5, no gene assigned.
- S-glutathionyl-2-4-dinitrobenzene [cytosol] + Bicarbonate [cytosol] + Prostaglandin F2alpha [extracellular space] ⇌ S-glutathionyl-2-4-dinitrobenzene [extracellular space] + Bicarbonate [extracellular space] + Prostaglandin F2alpha [cytosol]. Resistance-Nodulation-Cell Division (RND) TCDB:2.A.60.1.5, no gene assigned.
- S-glutathionyl-2-4-dinitrobenzene [cytosol] + Prostaglandin-g2 [extracellular space] + Bicarbonate [cytosol] ⇌ S-glutathionyl-2-4-dinitrobenzene [extracellular space] + Prostaglandin-g2 [cytosol] + Bicarbonate [extracellular space]. Resistance-Nodulation-Cell Division (RND) TCDB:2.A.60.1.5, no gene assigned.
- S-glutathionyl-2-4-dinitrobenzene [cytosol] + Bicarbonate [cytosol] + Prostaglandin I2 [extracellular space] ⇌ S-glutathionyl-2-4-dinitrobenzene [extracellular space] + Bicarbonate [extracellular space] + Prostaglandin I2 [cytosol]. Resistance-Nodulation-Cell Division (RND) TCDB:2.A.60.1.5, no gene assigned.
- S-glutathionyl-2-4-dinitrobenzene [extracellular space] + Bicarbonate [extracellular space] + Serotonin [cytosol] ⇌ S-glutathionyl-2-4-dinitrobenzene [cytosol] + Bicarbonate [cytosol] + Serotonin [extracellular space]. Resistance-Nodulation-Cell Division (RND) TCDB:2.A.60.1.14, no gene assigned.
- S-glutathionyl-2-4-dinitrobenzene [extracellular space] + Dopamine [cytosol] + Bicarbonate [extracellular space] ⇌ S-glutathionyl-2-4-dinitrobenzene [cytosol] + Dopamine [extracellular space] + Bicarbonate [cytosol]. Resistance-Nodulation-Cell Division (RND) TCDB:2.A.60.1.14, no gene assigned.
- Dopamine [extracellular space] + 2 Sodium [extracellular space] ⇌ Dopamine [cytosol] + 2 Sodium [cytosol]. DOPAt4 LPAREN 2 RPAREN r, no gene assigned.
- Dopamine [extracellular space] + Reduced glutathione [cytosol] + Bicarbonate [cytosol] ⇌ Dopamine [cytosol] + Reduced glutathione [extracellular space] + Bicarbonate [extracellular space]. Resistance-Nodulation-Cell Division (RND) TCDB:2.A.60.1.14, no gene assigned.
- 2 ATP [cytosol] + 3 Dopamine [cytosol] + 2 H2O [cytosol] → 2 ADP [cytosol] + 3 Dopamine [extracellular space] + 2 H+ [cytosol] + 2 Phosphate [cytosol]. Dopamine secretion via secretory vesicle (ATP driven), no gene assigned.
- Dopamine [extracellular space] + Sodium [extracellular space] → Dopamine [cytosol] + Sodium [cytosol]. HMR 9614, no gene assigned.
- Dopamine [extracellular space] ⇌ Dopamine [cytosol]. Dopamine uniport, no gene assigned.
- Glutathionyl-leuc4 [extracellular space] + Dopamine [cytosol] + Bicarbonate [extracellular space] ⇌ Glutathionyl-leuc4 [cytosol] + Dopamine [extracellular space] + Bicarbonate [cytosol]. Resistance-Nodulation-Cell Division (RND) TCDB:2.A.60.1.14, no gene assigned.
- Glutathionyl-leuc4 [cytosol] + ATP [cytosol] + H2O [cytosol] → Glutathionyl-leuc4 [extracellular space] + ADP [cytosol] + 2 H+ [cytosol] + Phosphate [cytosol]. ATP-binding Cassette (ABC) TCDB:3.A.1.208.15, no gene assigned.
- Glutathionyl-leuc4 [cytosol] + Bicarbonate [cytosol] + Taurocholic acid [extracellular space] ⇌ Glutathionyl-leuc4 [extracellular space] + Bicarbonate [extracellular space] + Taurocholic acid [cytosol]. Resistance-Nodulation-Cell Division (RND) TCDB:2.A.60.1.14, no gene assigned.
- Glutathionyl-leuc4 [cytosol] + Bicarbonate [cytosol] + Taurochenodeoxycholate [extracellular space] ⇌ Glutathionyl-leuc4 [extracellular space] + Bicarbonate [extracellular space] + Taurochenodeoxycholate [cytosol]. Resistance-Nodulation-Cell Division (RND) TCDB:2.A.60.1.14, no gene assigned.
- Glutathionyl-leuc4 [cytosol] + Bilirubin cytosol [extracellular space] + Bicarbonate [cytosol] ⇌ Glutathionyl-leuc4 [extracellular space] + Bilirubin cytosol [cytosol] + Bicarbonate [extracellular space]. Resistance-Nodulation-Cell Division (RND) TCDB:2.A.60.1.14, no gene assigned.
- Glutathionyl-leuc4 [cytosol] + Bicarbonate [cytosol] + L-Thyroxine [extracellular space] ⇌ Glutathionyl-leuc4 [extracellular space] + Bicarbonate [extracellular space] + L-Thyroxine [cytosol]. Resistance-Nodulation-Cell Division (RND) TCDB:2.A.60.1.14, no gene assigned.
- Glutathionyl-leuc4 [cytosol] + Bicarbonate [cytosol] + Triiodothyronine [extracellular space] ⇌ Glutathionyl-leuc4 [extracellular space] + Bicarbonate [extracellular space] + Triiodothyronine [cytosol]. Resistance-Nodulation-Cell Division (RND) TCDB:2.A.60.1.14, no gene assigned.
- Glutathionyl-leuc4 [cytosol] + Bicarbonate [cytosol] + Prostaglandin E2 [extracellular space] ⇌ Glutathionyl-leuc4 [extracellular space] + Bicarbonate [extracellular space] + Prostaglandin E2 [cytosol]. Resistance-Nodulation-Cell Division (RND) TCDB:2.A.60.1.14, no gene assigned.
- Glutathionyl-leuc4 [cytosol] + Arachidonic acid [extracellular space] + Bicarbonate [cytosol] ⇌ Glutathionyl-leuc4 [extracellular space] + Arachidonic acid [cytosol] + Bicarbonate [extracellular space]. Resistance-Nodulation-Cell Division (RND) TCDB:2.A.60.1.5, no gene assigned.
- Glutathionyl-leuc4 [cytosol] + Dehydroepiandrosterone sulfate [extracellular space] + Bicarbonate [cytosol] ⇌ Glutathionyl-leuc4 [extracellular space] + Dehydroepiandrosterone sulfate [cytosol] + Bicarbonate [extracellular space]. Resistance-Nodulation-Cell Division (RND) TCDB:2.A.60.1.5, no gene assigned.
- Glutathionyl-leuc4 [cytosol] + Bicarbonate [cytosol] + Leukotriene A4 cytosol [extracellular space] ⇌ Glutathionyl-leuc4 [extracellular space] + Bicarbonate [extracellular space] + Leukotriene A4 cytosol [cytosol]. Resistance-Nodulation-Cell Division (RND) TCDB:2.A.60.1.5, no gene assigned.
- Glutathionyl-leuc4 [cytosol] + Bilirubin monoglucuronide [extracellular space] + Bicarbonate [cytosol] ⇌ Glutathionyl-leuc4 [extracellular space] + Bilirubin monoglucuronide [cytosol] + Bicarbonate [extracellular space]. Resistance-Nodulation-Cell Division (RND) TCDB:2.A.60.1.5, no gene assigned.
- Glutathionyl-leuc4 [cytosol] + Prostaglandin A1(1-) [extracellular space] + Bicarbonate [cytosol] ⇌ Glutathionyl-leuc4 [extracellular space] + Prostaglandin A1(1-) [cytosol] + Bicarbonate [extracellular space]. Resistance-Nodulation-Cell Division (RND) TCDB:2.A.60.1.5, no gene assigned.
- Glutathionyl-leuc4 [cytosol] + Prostaglandin A2 [extracellular space] + Bicarbonate [cytosol] ⇌ Glutathionyl-leuc4 [extracellular space] + Prostaglandin A2 [cytosol] + Bicarbonate [extracellular space]. Resistance-Nodulation-Cell Division (RND) TCDB:2.A.60.1.5, no gene assigned.
- Glutathionyl-leuc4 [cytosol] + Prostaglandin-b2 [extracellular space] + Bicarbonate [cytosol] ⇌ Glutathionyl-leuc4 [extracellular space] + Prostaglandin-b2 [cytosol] + Bicarbonate [extracellular space]. Resistance-Nodulation-Cell Division (RND) TCDB:2.A.60.1.5, no gene assigned.
- Glutathionyl-leuc4 [cytosol] + Prostaglandin C1(1-) [extracellular space] + Bicarbonate [cytosol] ⇌ Glutathionyl-leuc4 [extracellular space] + Prostaglandin C1(1-) [cytosol] + Bicarbonate [extracellular space]. Resistance-Nodulation-Cell Division (RND) TCDB:2.A.60.1.5, no gene assigned.
- Glutathionyl-leuc4 [cytosol] + Prostaglandin-d1 [extracellular space] + Bicarbonate [cytosol] ⇌ Glutathionyl-leuc4 [extracellular space] + Prostaglandin-d1 [cytosol] + Bicarbonate [extracellular space]. Resistance-Nodulation-Cell Division (RND) TCDB:2.A.60.1.5, no gene assigned.
- Glutathionyl-leuc4 [cytosol] + Bicarbonate [cytosol] + Prostaglandin D2 [extracellular space] ⇌ Glutathionyl-leuc4 [extracellular space] + Bicarbonate [extracellular space] + Prostaglandin D2 [cytosol]. Resistance-Nodulation-Cell Division (RND) TCDB:2.A.60.1.5, no gene assigned.
- Glutathionyl-leuc4 [cytosol] + Prostaglandin E3 [extracellular space] + Bicarbonate [cytosol] ⇌ Glutathionyl-leuc4 [extracellular space] + Prostaglandin E3 [cytosol] + Bicarbonate [extracellular space]. Resistance-Nodulation-Cell Division (RND) TCDB:2.A.60.1.5, no gene assigned.
- Glutathionyl-leuc4 [cytosol] + Prostaglandin-f1alpha [extracellular space] + Bicarbonate [cytosol] ⇌ Glutathionyl-leuc4 [extracellular space] + Prostaglandin-f1alpha [cytosol] + Bicarbonate [extracellular space]. Resistance-Nodulation-Cell Division (RND) TCDB:2.A.60.1.5, no gene assigned.
- Glutathionyl-leuc4 [cytosol] + Bicarbonate [cytosol] + Prostaglandin F2alpha [extracellular space] ⇌ Glutathionyl-leuc4 [extracellular space] + Bicarbonate [extracellular space] + Prostaglandin F2alpha [cytosol]. Resistance-Nodulation-Cell Division (RND) TCDB:2.A.60.1.5, no gene assigned.
- Glutathionyl-leuc4 [cytosol] + Prostaglandin-g2 [extracellular space] + Bicarbonate [cytosol] ⇌ Glutathionyl-leuc4 [extracellular space] + Prostaglandin-g2 [cytosol] + Bicarbonate [extracellular space]. Resistance-Nodulation-Cell Division (RND) TCDB:2.A.60.1.5, no gene assigned.
- Glutathionyl-leuc4 [cytosol] + Bicarbonate [cytosol] + Prostaglandin I2 [extracellular space] ⇌ Glutathionyl-leuc4 [extracellular space] + Bicarbonate [extracellular space] + Prostaglandin I2 [cytosol]. Resistance-Nodulation-Cell Division (RND) TCDB:2.A.60.1.5, no gene assigned.
- Glutathionyl-leuc4 [extracellular space] + Bicarbonate [extracellular space] + Norepinephrine [cytosol] ⇌ Glutathionyl-leuc4 [cytosol] + Bicarbonate [cytosol] + Norepinephrine [extracellular space]. Resistance-Nodulation-Cell Division (RND) TCDB:2.A.60.1.14, no gene assigned.
- Glutathionyl-leuc4 [extracellular space] + Bicarbonate [extracellular space] + Serotonin [cytosol] ⇌ Glutathionyl-leuc4 [cytosol] + Bicarbonate [cytosol] + Serotonin [extracellular space]. Resistance-Nodulation-Cell Division (RND) TCDB:2.A.60.1.14, no gene assigned.
- Estrone 3-sulfate [extracellular space] + Bicarbonate [cytosol] ⇌ Estrone 3-sulfate [cytosol] + Bicarbonate [extracellular space]. Estrone 3-sulfate transport via bicarbonate countertransport, no gene assigned.
- ATP [cytosol] + Estrone 3-sulfate [cytosol] + H2O [cytosol] → ADP [cytosol] + Estrone 3-sulfate [extracellular space] + H+ [cytosol] + Phosphate [cytosol]. Estrone-Sulphate Transport by ABCa11, no gene assigned.
- Estrone 3-sulfate [extracellular space] + 2 Sodium [extracellular space] → Estrone 3-sulfate [cytosol] + 2 Sodium [cytosol]. Estrone-3-sulfate transport via sodium cotransport, no gene assigned.
- Estrone 3-sulfate [extracellular space] ⇌ Estrone 3-sulfate [cytosol]. Organic anion transporter 5 Utilized transport, no gene assigned.
- ATP [cytosol] + Estrone 3-sulfate [extracellular space] + H2O [cytosol] → ADP [cytosol] + Estrone 3-sulfate [cytosol] + H+ [cytosol] + Phosphate [cytosol]. Estrone-Sulphate Transport by ABCa8, no gene assigned.
- Bicarbonate [cytosol] + Taurocholic acid [extracellular space] ⇌ Bicarbonate [extracellular space] + Taurocholic acid [cytosol]. Taurocholate transport via bicarbonate countertransport, no gene assigned.
- Reduced glutathione [cytosol] + Bicarbonate [cytosol] + L-Thyroxine [extracellular space] ⇌ Reduced glutathione [extracellular space] + Bicarbonate [extracellular space] + L-Thyroxine [cytosol]. Resistance-Nodulation-Cell Division (RND) TCDB:2.A.60.1.14, no gene assigned.
- Reduced glutathione [cytosol] + Bicarbonate [cytosol] + Triiodothyronine [extracellular space] ⇌ Reduced glutathione [extracellular space] + Bicarbonate [extracellular space] + Triiodothyronine [cytosol]. Resistance-Nodulation-Cell Division (RND) TCDB:2.A.60.1.14, no gene assigned.
- Reduced glutathione [cytosol] + Bicarbonate [cytosol] + Prostaglandin E2 [extracellular space] ⇌ Reduced glutathione [extracellular space] + Bicarbonate [extracellular space] + Prostaglandin E2 [cytosol]. Resistance-Nodulation-Cell Division (RND) TCDB:2.A.60.1.14, no gene assigned.
- Reduced glutathione [cytosol] + Bicarbonate [cytosol] + Leukotriene E4 cytosol [extracellular space] ⇌ Reduced glutathione [extracellular space] + Bicarbonate [extracellular space] + Leukotriene E4 cytosol [cytosol]. Resistance-Nodulation-Cell Division (RND) TCDB:2.A.60.1.5, no gene assigned.
- Bilirubin monoglucuronide [extracellular space] + Reduced glutathione [cytosol] + Bicarbonate [cytosol] ⇌ Bilirubin monoglucuronide [cytosol] + Reduced glutathione [extracellular space] + Bicarbonate [extracellular space]. Resistance-Nodulation-Cell Division (RND) TCDB:2.A.60.1.5, no gene assigned.
- ATP [cytosol] + Bilirubin monoglucuronide [cytosol] + H2O [cytosol] → ADP [cytosol] + Bilirubin monoglucuronide [extracellular space] + H+ [cytosol] + Phosphate [cytosol]. Bilirubin monoglucuronide transport MDR, no gene assigned.
- Bilirubin monoglucuronide [extracellular space] + Bicarbonate [cytosol] ⇌ Bilirubin monoglucuronide [cytosol] + Bicarbonate [extracellular space]. Bilirubin monoglucuronide transport via bicarbonate countertransport, no gene assigned.
- Bilirubin monoglucuronide [extracellular space] ⇌ Bilirubin monoglucuronide [cytosol]. Organic anion transporter 5 Utilized transport, no gene assigned.
- Reduced glutathione [cytosol] + Bicarbonate [cytosol] + Histamine extracellular [extracellular space] ⇌ Reduced glutathione [extracellular space] + Bicarbonate [extracellular space] + Histamine extracellular [cytosol]. Resistance-Nodulation-Cell Division (RND) TCDB:2.A.60.1.14, no gene assigned.
- Reduced glutathione [cytosol] + Bicarbonate [cytosol] + Leukotriene D4 ER [extracellular space] ⇌ Reduced glutathione [extracellular space] + Bicarbonate [extracellular space] + Leukotriene D4 ER [cytosol]. Resistance-Nodulation-Cell Division (RND) TCDB:2.A.60.1.2, no gene assigned.
- Reduced glutathione [cytosol] + Bicarbonate [cytosol] + Leukotriene B4(1-) [extracellular space] ⇌ Reduced glutathione [extracellular space] + Bicarbonate [extracellular space] + Leukotriene B4(1-) [cytosol]. Resistance-Nodulation-Cell Division (RND) TCDB:2.A.60.1.2, no gene assigned.
- Reduced glutathione [cytosol] + Bicarbonate [cytosol] + Leukotriene F4 cytosol [extracellular space] ⇌ Reduced glutathione [extracellular space] + Bicarbonate [extracellular space] + Leukotriene F4 cytosol [cytosol]. Resistance-Nodulation-Cell Division (RND) TCDB:2.A.60.1.2, no gene assigned.
- Prostaglandin A1(1-) [extracellular space] + Reduced glutathione [cytosol] + Bicarbonate [cytosol] ⇌ Prostaglandin A1(1-) [cytosol] + Reduced glutathione [extracellular space] + Bicarbonate [extracellular space]. Resistance-Nodulation-Cell Division (RND) TCDB:2.A.60.1.2, no gene assigned.
- Prostaglandin A1(1-) [extracellular space] ⇌ Prostaglandin A1(1-) [cytosol]. Organic anion transporter 5 Utilized transport, no gene assigned.
- Prostaglandin-b1 [extracellular space] + Reduced glutathione [cytosol] + Bicarbonate [cytosol] ⇌ Prostaglandin-b1 [cytosol] + Reduced glutathione [extracellular space] + Bicarbonate [extracellular space]. Resistance-Nodulation-Cell Division (RND) TCDB:2.A.60.1.2, no gene assigned.
- Prostaglandin-b1 [extracellular space] ⇌ Prostaglandin-b1 [cytosol]. Organic anion transporter 5 Utilized transport, no gene assigned.
- Prostaglandin-b2 [extracellular space] + Reduced glutathione [cytosol] + Bicarbonate [cytosol] ⇌ Prostaglandin-b2 [cytosol] + Reduced glutathione [extracellular space] + Bicarbonate [extracellular space]. Resistance-Nodulation-Cell Division (RND) TCDB:2.A.60.1.2, no gene assigned.
- Prostaglandin-b2 [extracellular space] ⇌ Prostaglandin-b2 [cytosol]. Organic anion transporter 5 Utilized transport, no gene assigned.
- Prostaglandin-d3 [extracellular space] + Reduced glutathione [cytosol] + Bicarbonate [cytosol] ⇌ Prostaglandin-d3 [cytosol] + Reduced glutathione [extracellular space] + Bicarbonate [extracellular space]. Resistance-Nodulation-Cell Division (RND) TCDB:2.A.60.1.2, no gene assigned.
- Prostaglandin-d3 [extracellular space] ⇌ Prostaglandin-d3 [cytosol]. Organic anion transporter 5 Utilized transport, no gene assigned.
- Prostaglandin-g2 [extracellular space] + Reduced glutathione [cytosol] + Bicarbonate [cytosol] ⇌ Prostaglandin-g2 [cytosol] + Reduced glutathione [extracellular space] + Bicarbonate [extracellular space]. Resistance-Nodulation-Cell Division (RND) TCDB:2.A.60.1.2, no gene assigned.
- Prostaglandin-g2 [extracellular space] ⇌ Prostaglandin-g2 [cytosol]. Organic anion transporter 5 Utilized transport, no gene assigned.
- Reduced glutathione [cytosol] + Bicarbonate [cytosol] + Prostaglandin I2 [extracellular space] ⇌ Reduced glutathione [extracellular space] + Bicarbonate [extracellular space] + Prostaglandin I2 [cytosol]. Resistance-Nodulation-Cell Division (RND) TCDB:2.A.60.1.2, no gene assigned.
- Reduced glutathione [extracellular space] ⇌ Reduced glutathione [cytosol]. Glutathione transport, no gene assigned.
- ATP [cytosol] + Reduced glutathione [cytosol] + H2O [cytosol] → ADP [cytosol] + Reduced glutathione [extracellular space] + H+ [cytosol] + Phosphate [cytosol]. ATP-binding Cassette (ABC) TCDB:3.A.1.208.15, no gene assigned.
- Glycocholate [extracellular space] + Reduced glutathione [cytosol] + Bicarbonate [cytosol] ⇌ Glycocholate [cytosol] + Reduced glutathione [extracellular space] + Bicarbonate [extracellular space]. Resistance-Nodulation-Cell Division (RND) TCDB:2.A.60.1.14, no gene assigned.
- Lepidimoide [extracellular space] + Glycocholate [extracellular space] ⇌ Lepidimoide [cytosol] + Glycocholate [cytosol]. Na(+)/bile acid cotransporter Active transport, no gene assigned.

Subsystem: Transport, extracellular